Novobiocin biosynthesis in Escherichia coli O139:H28 (strain E24377A / ETEC)
Subsystem of Path2Models BMID000000141502, a genome-scale metabolic model of Escherichia coli O139:H28 (strain E24377A / ETEC). It holds 2 reactions and 6 genes.
The model assigns no subsystems; reactions are grouped by the KEGG pathway of their KEGG reaction, so a group may be only a fragment of its pathway. Arrows are two-way because the pipeline did not curate directions.

1. L-tyrosine:2-oxoglutarate aminotransferase, EC 2.6.1.1, 2.6.1.5, 2.6.1.57, 2.6.1.9
   2-oxoglutarate + L-tyrosine zwitterion ⇌ 3-(4-hydroxyphenyl)pyruvate + L-glutamate  (intracellular)
   Genes: EcE24377A_1027 or EcE24377A_2312 or EcE24377A_4606 or MetaCyc_GH7P_4587_MONOMER

2. Prephenate:NAD+ oxidoreductase(decarboxylating), EC 1.3.1.12, 1.3.1.43, 1.3.1.52
   prephenate + NAD(+) ⇌ NADH(2-) + CO(2) + 3-(4-hydroxyphenyl)pyruvate  (intracellular)
   Genes: EcE24377A_2884 or MetaCyc_GH7P_2867_MONOMER

Genes: EcE24377A_1027, EcE24377A_2312, EcE24377A_4606, MetaCyc_GH7P_4587_MONOMER, EcE24377A_2884, MetaCyc_GH7P_2867_MONOMER